One subsystem of AGORA2 Campylobacter jejuni subsp jejuni 81116, a genome-scale metabolic model of Campylobacter jejuni subsp jejuni 81116, version 2.01: 14 reactions and 13 genes.

reaction | equation | compartment | EC | gene rule | PMID
2-(Acetamidomethylene)succinate amidohydrolase (deaminating,decarboxylating) | 2-(Acetamidomethylene)succinate + 2 H2O + H+ => Acetate + CO2 + Ammonium + Succinic semialdehyde | cytosol | - | C8J_RS04810 | -
Erythrose 4-phosphate dehydrogenase | D-Erythrose 4-phosphate + H2O + NAD+ <=> 4-Phospho-D-erythronate + 2 H+ + NADH | cytosol | 1.2.1.72 | 407148.6.1326.peg | -
Erythronate 4-phosphate (4per) dehydrogenase | 4-Phospho-D-erythronate + NAD+ <=> H+ + NADH + 2-Oxo-3-hydroxy-4-phosphobutanoate | cytosol | 1.1.1.290 | 407148.6.836_4.peg | -
O-Phospho-4-hydroxy-L-threonine:2-oxoglutarate aminotransferase | L-glutamate + 2-Oxo-3-hydroxy-4-phosphobutanoate <=> 2-Oxoglutarate + O-Phospho-4-hydroxy-L-threonine | cytosol | 2.6.1.52 | 407148.6.311.peg | -
4-Hydroxy-L-threonine synthase | H2O + O-Phospho-4-hydroxy-L-threonine => 4-Hydroxy-L-threonine + phosphate | cytosol | 4.2.3.1 | WP_002878020.1 or C8J_RS03955 | -
NAD-dependent threonine 4-phosphate dehydrogenase | NAD+ + O-Phospho-4-hydroxy-L-threonine <=> 2-Amino-3-oxo-4-phosphonooxybutyrate + H+ + NADH | cytosol | 1.1.1.262 | 407148.6.1192_6.peg | -
4-hydroxythreonine-4-phosphate dehydrogenase | 2-Amino-3-oxo-4-phosphonooxybutyrate + H+ => 3-Amino-2-oxopropyl phosphate + CO2 | cytosol | 1.1.1.262 | C8J_RS06110 or WP_012006739.1 | -
pyridoxine 5-phosphate synthase | 3-Amino-2-oxopropyl phosphate + 1-deoxy-D-xylulose 5-phosphate => 2 H2O + H+ + Pyridoxine 5-phosphate + phosphate | cytosol | 2.6.99.2 | 407148.6.1191.peg | -
pyridoxine 5-phosphate oxidase (anaerboic | NAD+ + Pyridoxine 5-phosphate => H+ + NADH + Pyridoxal 5-phosphate | cytosol | 1.4.3.5 | - | -
4-(phosphonooxy)threonine:NAD oxidoreductase | NAD+ + O-Phospho-4-hydroxy-L-threonine <=> 3-Amino-2-oxopropyl phosphate + CO2 + NADH | cytosol | - | C8J_RS06110 or WP_012006739.1 | -
Pyridoxamine Kinase | ATP + Pyridoxamine => ADP + H+ + Pyridoxamine 5-phosphate | cytosol | 2.7.1.35 | WP_002866744.1 or C8J_RS00670 | -
Pyridoxamine 5-Phosphate Oxidase | H2O + O2 + Pyridoxamine 5-phosphate => Hydrogen peroxide + Ammonium + Pyridoxal 5-phosphate | cytosol | 1.4.3.5 | WP_002876941.1 | -
Pyridoxal Kinase | ATP + Pyridoxal => ADP + H+ + Pyridoxal 5-phosphate | cytosol | 2.7.1.35 | WP_002866744.1 or C8J_RS00670 | -
Pyridoxine Kinase | ATP + Pyridoxine => ADP + H+ + Pyridoxine 5-phosphate | cytosol | 2.7.1.35 | WP_002866744.1 or C8J_RS00670 | -

Subsystem: Vitamin B6 metabolism